Valine, leucine and isoleucine biosynthesis in Neisseria elongata
Subsystem of 495.31 (emmamglass/Bacterial_Pathogens_GENRE_Database), a genome-scale metabolic model of Neisseria elongata. It holds 17 reactions and 11 genes.
The model file names no subsystems; reactions are grouped by the subsystem or pathway that their identifiers have in BiGG, VMH, KEGG or MetaCyc, so a group may be only a fragment of its pathway.
Gene identifiers with a prefix, such as nel:NELON_03545, appear to be sequence matches in KEGG and can belong to other species.

- NADP + 2,3-Dihydroxy-isovalerate <=> NADPH + H+ + 2-Oxo-3-hydroxyisovalerate in the cytosol. (R)-2,3-Dihydroxy-3-methylbutanoate:NADP+ oxidoreductase (EC 1.1.1.86), encoded by nel:NELON_03545.
- (2S)-2-hydroxy-2-methyl-3-oxobutanoate <=> 2-Oxo-3-hydroxyisovalerate in the cytosol. (S)-2-Acetolactate methylmutase (EC 1.1.1.86, 5.4.99.3), encoded by nel:NELON_03545.
- 2,3-Dihydroxy-3-methylvalerate + NADP <=> NADPH + H+ + (R)-3-Hydroxy-3-methyl-2-oxopentanoate in the cytosol. (R)-2,3-Dihydroxy-3-methylpentanoate:NADP+ oxidoreductase (EC 1.1.1.86), encoded by nel:NELON_03545.
- 2-Aceto-2-hydroxybutanoate <=> (R)-3-Hydroxy-3-methyl-2-oxopentanoate in the cytosol. (S)-2-Aceto-2-hydroxybutanoate:NADP+ oxidoreductase (isomerizing) (EC 1.1.1.86, 5.4.99.3), encoded by nel:NELON_03545.
- 2 Pyruvate + H+ => CO2 + (2S)-2-hydroxy-2-methyl-3-oxobutanoate in the cytosol. (S)-2-acetolactate pyruvate-lyase (carboxylating) (EC 2.2.1.6, 4.1.3.18), encoded by nel:NELON_03555 or rub:GBA63_11955 or nel:NELON_03560.
- (2S)-2-hydroxy-2-methyl-3-oxobutanoate + NADPH + H+ <=> (2R)-2,3-dihydroxy-3-methylbutanoate + NADP in the cytosol. (R)-2,3-Dihydroxy-3-methylbutanoate:NADP+ oxidoreductase (isomerizing) (EC 1.1.1.86), encoded by nel:NELON_03545.
- (2R)-2,3-dihydroxy-3-methylbutanoate => H2O + 3-Methyl-2-oxobutanoate in the cytosol. (R)-2,3-Dihydroxy-3-methylbutanoate hydro-lyase (EC 4.2.1.9), encoded by nsi:A6J88_08395.
- Pyruvate + L-Valine <=> L-Alanine + 3-Methyl-2-oxobutanoate in the cytosol. Valine--Pyruvate Aminotransferase (EC 2.6.1.66), encoded by nel:NELON_07820 or nei:BG910_00260.
- H2O + Acetyl-CoA + 3-Methyl-2-oxobutanoate => CoA + H+ + 2-Isopropylmalate in the cytosol. 2-Isopropylmalate Synthase (EC 2.3.3.13, 4.1.3.12), encoded by nel:NELON_03140.
- 2-Isopropylmalate <=> 2-Isopropylmaleate + H2O in the cytosol. Isopropylmalate Isomerase (EC 4.2.1.33), encoded by nel:NELON_05475 or nsf:FAH66_03850.
- 3-Isopropylmalate <=> H2O + 2-Isopropylmaleate in the cytosol. Isopropylmalate Isomerase (EC 4.2.1.33), encoded by nel:NELON_05475 or nsf:FAH66_03850.
- D-Citramalate <=> H2O + Citraconate in the cytosol. (R)-2-Methylmalate Hydro-Lyase (EC 4.2.1.35), encoded by nel:NELON_05475 or nsf:FAH66_03850.
- Citraconate + H2O <=> D-erythro-3-Methylmalate in the cytosol. 2-methylmaleate hydratase, encoded by nel:NELON_05475 or nsf:FAH66_03850.
- NAD + D-erythro-3-Methylmalate => NADH + CO2 + 2-Oxobutyrate in the cytosol. (2R,3S)-3-methylmalate:NAD+ oxidoreductase (EC 1.1.1.85), encoded by nel:NELON_03895.
- Pyruvate + H+ + 2-Oxobutyrate <=> CO2 + 2-Aceto-2-hydroxybutanoate in the cytosol. Acetolactate Synthase (EC 2.2.1.6), encoded by nel:NELON_03555 or rub:GBA63_11955 or nel:NELON_03560.
- 2,3-Dihydroxy-3-methylvalerate => H2O + 3MOP in the cytosol. Dihydroxy-Acid Dehydratase (EC 4.2.1.9), encoded by nsi:A6J88_08395.
- NAD + 3-Isopropylmalate <=> 2-isopropyl-3-oxosuccinate + NADH + H+ in the cytosol. (2R,3S)-3-isopropylmalate:NAD+ oxidoreductase (EC 1.1.1.85), encoded by nel:NELON_03895.